Nucleotide Metabolism in Dehalobacter restrictus
Subsystem of Dehalobacter restrictus SAD (LMSE/Dehalobacter_modelling), a genome-scale metabolic model of Dehalobacter restrictus. It holds 4 reactions.
The model file names no subsystems; reactions are grouped by the subsystem or pathway that their identifiers have in BiGG, VMH, KEGG or MetaCyc, so a group may be only a fragment of its pathway.

1. S-methyl-5-thioadenosine phosphorylase
   5'-Deoxyadenosine + Phosphate → 5-deoxy-alpha-D-ribose 1-phosphate(2-) + Adenine  (cytosol)

2. (S)-dihydroorotate:NAD+ oxidoreductase
   S-Dihydroorotate + NAD → H+ + NADH + Orotate  (cytosol)

3. UTPammonia ligase(ADP-forming), EC 6.3.4.2
   ATP + NH3 + UTP → ADP + CTP + 2 H+ + Phosphate  (cytosol) Closed in the default model.

4. adenylate kinase (Inorganic triphosphate), EC 2.7.4.3
   AMP + Triphosphate ⇌ ADP + PPi  (cytosol)